TBhypo680 (celawson87/reverseEcology): Fatty acid biosynthesis
Organism: an organism or community that the file does not name
17 reactions and 5 genes.
The model file names no subsystems; reactions are grouped by the subsystem or pathway that their identifiers have in BiGG, VMH, KEGG or MetaCyc, so a group may be only a fragment of its pathway.

- NADP + (R)-3-Hydroxyoctanoyl-[acyl-carrier protein] <-> NADPH + H+ + 3-oxooctanoyl-acp in the cytosol. (3R)-3-Hydroxyoctanoyl-[acyl-carrier-protein]:NADP+ oxidoreductase (EC 1.1.1.100, 2.3.1.85, 2.3.1.86), encoded by TBhypo680_CDS_1188 or TBhypo680_CDS_959.
- NADP + HMA <-> NADPH + H+ + 3-oxotetradecanoyl-acp in the cytosol. (3R)-3-Hydroxytetradecanoyl-[acyl-carrier-protein]:NADP+ (EC 1.1.1.100, 2.3.1.85, 2.3.1.86), encoded by TBhypo680_CDS_1188 or TBhypo680_CDS_959.
- CoA + hexadecanoyl-acp <-> Palmitoyl-CoA + ACP in the cytosol. hexadecanoyl-ACP:[acyl-carrier-protein] transferase, encoded by TBhypo680_CDS_544.
- Malonyl-CoA + ACP <-> CoA + Malonyl-acyl-carrierprotein- in the cytosol. malonyl-ACP:[acyl-carrier-protein] transferase (EC 2.3.1.39, 2.3.1.85, 2.3.1.86), encoded by TBhypo680_CDS_544.
- H+ + Butyryl-ACP + Malonyl-acyl-carrierprotein- -> CO2 + 3-Oxohexanoyl-[acp] + ACP in the cytosol. butyryl-[acyl-carrier protein]:malonyl-[acyl-carrier-protein] (EC 2.3.1.179, 2.3.1.180, 2.3.1.41), encoded by TBhypo680_CDS_543 and TBhypo680_CDS_541.
- NADP + D-3-Hydroxyhexanoyl-[acp] <-> NADPH + H+ + 3-Oxohexanoyl-[acp] in the cytosol. (3R)-3-Hydroxyhexanoyl-[acyl-carrier-protein]:NADP+ oxidoreductase (EC 1.1.1.100, 2.3.1.85, 2.3.1.86), encoded by TBhypo680_CDS_1188 or TBhypo680_CDS_959.
- Acetyl-CoA + ACP <-> CoA + Acetyl-ACP in the cytosol. acetyl-CoA:[acyl-carrier-protein] S-acetyltransferase (EC 2.3.1.179, 2.3.1.180, 2.3.1.38), encoded by TBhypo680_CDS_543 and TBhypo680_CDS_541.
- H+ + Malonyl-acyl-carrierprotein- + Acetyl-ACP -> CO2 + Acetoacetyl-ACP + ACP in the cytosol. Acyl-[acyl-carrier-protein]:malonyl-[acyl-carrier-protein] (EC 2.3.1.179, 2.3.1.180, 2.3.1.41), encoded by TBhypo680_CDS_543 and TBhypo680_CDS_541.
- NADP + (R)-3-Hydroxybutanoyl-[acyl-carrier protein] <-> NADPH + H+ + Acetoacetyl-ACP in the cytosol. (3R)-3-Hydroxybutanoyl-[acyl-carrier protein]:NADP+ oxidoreductase (EC 1.1.1.100, 2.3.1.85, 2.3.1.86), encoded by TBhypo680_CDS_1188 or TBhypo680_CDS_959.
- H+ + Hexanoyl-ACP + Malonyl-acyl-carrierprotein- -> CO2 + 3-oxooctanoyl-acp + ACP in the cytosol. hexanoyl-[acyl-carrier protein]:malonyl-[acyl-carrier-protein] (EC 2.3.1.179, 2.3.1.180, 2.3.1.41), encoded by TBhypo680_CDS_543 and TBhypo680_CDS_541.
- H+ + Dodecanoyl-ACP + Malonyl-acyl-carrierprotein- -> CO2 + 3-oxotetradecanoyl-acp + ACP in the cytosol. dodecanoyl-[acyl-carrier-protein]:malonyl-[acyl-carrier-protein] (EC 2.3.1.179, 2.3.1.180, 2.3.1.41), encoded by TBhypo680_CDS_543 and TBhypo680_CDS_541.
- H+ + Decanoyl-ACP + Malonyl-acyl-carrierprotein- -> CO2 + 3-oxododecanoyl-acp + ACP in the cytosol. Decanoyl-[acyl-carrier protein]:malonyl-[acyl-carrier-protein] (EC 2.3.1.179, 2.3.1.180, 2.3.1.41), encoded by TBhypo680_CDS_543 and TBhypo680_CDS_541.
- NADP + D-3-Hydroxydodecanoyl-[acp] <-> NADPH + H+ + 3-oxododecanoyl-acp in the cytosol. (3R)-3-Hydroxydodecanoyl-[acyl-carrier-protein]:NADP+ oxidoreductase (EC 1.1.1.100, 2.3.1.85, 2.3.1.86), encoded by TBhypo680_CDS_1188 or TBhypo680_CDS_959.
- H+ + Myristoyl-ACP + Malonyl-acyl-carrierprotein- -> CO2 + 3-oxohexadecanoyl-acp + ACP in the cytosol. Tetradecanoyl-[acyl-carrier protein]:malonyl-[acyl-carrier-protein] (EC 2.3.1.179, 2.3.1.180, 2.3.1.41), encoded by TBhypo680_CDS_543 and TBhypo680_CDS_541.
- NADP + R-3-hydroxypalmitoyl-acyl-carrierprotein- <-> NADPH + H+ + 3-oxohexadecanoyl-acp in the cytosol. (3R)-3-Hydroxypalmitoyl-[acyl-carrier-protein]:NADP+ oxidoreductase (EC 1.1.1.100, 2.3.1.85, 2.3.1.86), encoded by TBhypo680_CDS_1188 or TBhypo680_CDS_959.
- H+ + Octanoyl-ACP + Malonyl-acyl-carrierprotein- -> CO2 + 3-oxodecanoyl-acp + ACP in the cytosol. Octanoyl-[acyl-carrier protein]:malonyl-[acyl-carrier-protein] (EC 2.3.1.179, 2.3.1.180, 2.3.1.41), encoded by TBhypo680_CDS_543 and TBhypo680_CDS_541.
- NADP + (R)-3-Hydroxydecanoyl-[acyl-carrier protein] <-> NADPH + H+ + 3-oxodecanoyl-acp in the cytosol. (3R)-3-Hydroxydecanoyl-[acyl-carrier-protein]:NADP+ oxidoreductase (EC 1.1.1.100, 2.3.1.85, 2.3.1.86), encoded by TBhypo680_CDS_1188 or TBhypo680_CDS_959.

Genes: TBhypo680_CDS_1188, TBhypo680_CDS_959, TBhypo680_CDS_543, TBhypo680_CDS_541, TBhypo680_CDS_544